Lactobacillus casei (jmcamza/biotech-strains-gems): Glycine and Serine Metabolism
Organism: Lacticaseibacillus casei
7 reactions and 6 genes.
The model file names no subsystems; reactions are grouped by the subsystem or pathway that their identifiers have in BiGG, VMH, KEGG or MetaCyc, so a group may be only a fragment of its pathway.

reaction | equation | compartment | EC | gene rule | PMID
DSERDHr: D-serine dehydrogenase | NADP+ + D-Serine ⇌ 2-Aminomalonate semialdehyde + H+ + NADPH | cytosol | - | WP_047105472.1 | -
LSERDHr: L-serine dehydrogenase | NADP+ + L-Serine ⇌ 2-Aminomalonate semialdehyde + H+ + NADPH | cytosol | 1.1.1.276 | WP_047105472.1 | -
GLYCK2: Glycerate kinase | ATP + (R)-Glycerate → D-Glycerate 2-phosphate + ADP + H+ | cytosol | 2.7.1.31 | WP_087911473.1 | -
PSP_L: Phosphoserine phosphatase (L-serine) | H2O + O-Phospho-L-serine → Phosphate + L-Serine | cytosol | 3.1.3.3 | WP_010489536.1 | -
GHMT2r: Glycine hydroxymethyltransferase, reversible | L-Serine + 5,6,7,8-Tetrahydrofolate ⇌ Glycine + H2O + 5,10-Methylenetetrahydrofolate | cytosol | 2.1.2.1 | WP_087911996.1 | -
GLYAT: Glycine C-acetyltransferase | Acetyl-CoA + Glycine ⇌ L-2-Amino-3-oxobutanoate + CoA | cytosol | 2.3.1.37 | - | -
SERD_L: L-serine deaminase | L-Serine → Ammonium + Pyruvate | cytosol | 4.3.1.19 | WP_049169582.1 and WP_087912013.1 | -